One subsystem of Path2Models BMID000000141753, a genome-scale metabolic model of Rickettsia rickettsii str. Hlp#2: 1 reaction and 1 gene.
The model assigns no subsystems; reactions are grouped by the KEGG pathway of their KEGG reaction, so a group may be only a fragment of its pathway. Arrows are two-way because the pipeline did not curate directions.

1. acyl-CoA:1-acyl-sn-glycerol-3-phosphate 2-O-acyltransferase, EC 2.3.1.51
   a 1,2-diacylglycerol-3-phosphate + CoA <-> 1-acyl-sn-glycerol 3-phosphate + acyl-CoA  (intracellular)
   Genes: RPK_02320

Subsystem: Glycerolipid metabolism